A KEGG organism pathway
Organism: Bacillus cereus FT9 (Prokaryotes > Bacteria > Bacilli > Bacillus)
Genes are placed on KEGG's reference pathway by orthology. The organism may not use every step.

[Reaction sequence 1]
1. IMP => Xanthosine 5'-phosphate. IMP + NAD+ + H2O <=> Xanthosine 5'-phosphate + NADH + H+ (R01130, EC 1.1.1.205). Catalysed by IMP dehydrogenase: BcrFT9_00011.
2. Xanthosine 5'-phosphate => GMP. ATP + Xanthosine 5'-phosphate + Ammonia <=> AMP + Diphosphate + GMP (R01230, EC 6.3.5.2). Catalysed by GMP synthase (glutamine-hydrolysing): BcrFT9_00278. Alternatively: ATP + Xanthosine 5'-phosphate + L-Glutamine + H2O <=> AMP + Diphosphate + GMP + L-Glutamate (R01231, EC 6.3.5.2). Catalysed by GMP synthase (glutamine-hydrolysing): BcrFT9_00278.
3. GMP <=> GDP. ATP + GMP <=> ADP + GDP (R00332, EC 2.7.4.8). Catalysed by guanylate kinase: BcrFT9_02996.
4. GDP <=> GTP. ATP + GDP <=> ADP + GTP (R00330, EC 2.7.4.6). Catalysed by nucleoside-diphosphate kinase: BcrFT9_01290.

[Reaction sequence 2]
1. UMP <=> UDP. ATP + UMP <=> ADP + UDP (R00158, EC 2.7.4.22). Catalysed by uridylate kinase: BcrFT9_02951.
2. UDP <=> UTP. ATP + UDP <=> ADP + UTP (R00156, EC 2.7.4.6). Catalysed by nucleoside-diphosphate kinase: BcrFT9_01290.
3. UTP => CTP. ATP + UTP + Ammonia <=> ADP + Orthophosphate + CTP (R00571, EC 6.3.4.2). Catalysed by CTP synthase: BcrFT9_04286. Alternatively: ATP + UTP + L-Glutamine + H2O <=> ADP + Orthophosphate + CTP + L-Glutamate (R00573, EC 6.3.4.2). Catalysed by CTP synthase: BcrFT9_04286.
4. CTP <=> CDP. ATP + CDP <=> ADP + CTP (R00570, EC 2.7.4.6). Catalysed by nucleoside-diphosphate kinase: BcrFT9_01290.

[Reaction sequence 3]
1. IMP => N6-(1,2-Dicarboxyethyl)-AMP. GTP + IMP + L-Aspartate <=> GDP + Orthophosphate + N6-(1,2-Dicarboxyethyl)-AMP (R01135, EC 6.3.4.4). Catalysed by adenylosuccinate synthase: BcrFT9_04403.
2. N6-(1,2-Dicarboxyethyl)-AMP => AMP. N6-(1,2-Dicarboxyethyl)-AMP <=> Fumarate + AMP (R01083, EC 4.3.2.2). Catalysed by adenylosuccinate lyase: BcrFT9_00304.
3. AMP <=> ADP. ATP + AMP <=> 2 ADP (R00127, EC 2.7.4.3). Catalysed by adenylate kinase: BcrFT9_00135.
4. ADP <=> ATP. ATP + NDP <=> ADP + Nucleoside triphosphate (R00331, EC 2.7.4.6). Catalysed by nucleoside-diphosphate kinase: BcrFT9_01290.

[Reaction sequence 4 (genes listed for only part of it)]
1. ADP => dADP. Reaction R02017. No gene is listed for this step.
2. dADP <=> dATP. ATP + dADP <=> ADP + dATP (R01137, EC 2.7.4.6). Catalysed by nucleoside-diphosphate kinase: BcrFT9_01290.
3. New starting compound: GDP => dGDP. Reaction R02019. No gene is listed for this step.
4. dGDP <=> dGTP. ATP + dGDP <=> ADP + dGTP (R01857, EC 2.7.4.6). Catalysed by nucleoside-diphosphate kinase: BcrFT9_01290.
5. New starting compound: CDP => dCDP. Reaction R02024. No gene is listed for this step.
6. dCDP <=> dCTP. ATP + dCDP <=> ADP + dCTP (R02326, EC 2.7.4.6). Catalysed by nucleoside-diphosphate kinase: BcrFT9_01290.
7. New starting compound: UDP <=> dUDP. Reaction R02018. No gene is listed for this step.
8. dUDP <=> dUTP. ATP + dUDP <=> ADP + dUTP (R02331, EC 2.7.4.6). Catalysed by nucleoside-diphosphate kinase: BcrFT9_01290.

[Reaction sequence 5 (genes listed for only part of it)]
1. UDP <=> dUDP. Reaction R02018. No gene is listed for this step.
2. dUDP <=> dUTP. Reaction R02331 (BcrFT9_01290), as in step 8 of reaction sequence 4.
3. dUTP => dUMP. Reaction R02100. No gene is listed for this step.
4. dUMP => dTMP. dUMP + 5,10-Methylenetetrahydrofolate <=> Dihydrofolate + dTMP (R02101, EC 2.1.1.45). Catalysed by thymidylate synthase: BcrFT9_01782.
5. dTMP => dTDP. ATP + dTMP <=> ADP + dTDP (R02094, EC 2.7.4.9). Catalysed by dTMP kinase: BcrFT9_00034.
6. dTDP <=> dTTP. ATP + dTDP <=> ADP + dTTP (R02093, EC 2.7.4.6). Catalysed by nucleoside-diphosphate kinase: BcrFT9_01290.

[Reaction sequence 6 (genes listed for only part of it)]
1. AMP => IMP. Reaction R00181. No gene is listed for this step.
2. IMP => Inosine. IMP + H2O <=> Inosine + Orthophosphate (R01126, EC 3.1.3.5). Catalysed by 5'-nucleotidase: BcrFT9_03970.
3. From the substrate of step 1: AMP => Adenosine. AMP + H2O <=> Adenosine + Orthophosphate (R00183, EC 3.1.3.5). Catalysed by 5'-nucleotidase: BcrFT9_03970.
4. Adenosine => Inosine. Adenosine + H2O <=> Inosine + Ammonia (R01560, EC 3.5.4.4). Catalysed by purine-nucleoside/S-methyl-5'-thioadenosine phosphorylase / adenosine deaminase: BcrFT9_03022.
5. Inosine <=> Hypoxanthine. Inosine + Orthophosphate <=> Hypoxanthine + alpha-D-Ribose 1-phosphate (R01863, EC 2.4.2.1). Catalysed by purine-nucleoside phosphorylase: BcrFT9_03195; purine-nucleoside phosphorylase: BcrFT9_01242; purine-nucleoside/S-methyl-5'-thioadenosine phosphorylase / adenosine deaminase: BcrFT9_03022.
6. Hypoxanthine => Xanthine. Reaction R01768 or R01769. No gene is listed for this step.
7. Xanthine => Urate. Reaction R02103 or R02107. No gene is listed for this step.

[Reaction sequence 7 (genes listed for only part of it)]
1. GMP => Guanosine. GMP + H2O <=> Guanosine + Orthophosphate (R01227, EC 3.1.3.5). Catalysed by 5'-nucleotidase: BcrFT9_03970.
2. Guanosine <=> Guanine. Guanosine + Orthophosphate <=> Guanine + alpha-D-Ribose 1-phosphate (R02147, EC 2.4.2.1). Catalysed by purine-nucleoside phosphorylase: BcrFT9_03195; purine-nucleoside phosphorylase: BcrFT9_01242; purine-nucleoside/S-methyl-5'-thioadenosine phosphorylase / adenosine deaminase: BcrFT9_03022.
3. Guanine => Xanthine. Reaction R01676. No gene is listed for this step.
4. Xanthine => Urate. Reaction R02103 or R02107. No gene is listed for this step.

[Further reactions]
- Hypoxanthine => IMP. IMP + Diphosphate <=> Hypoxanthine + 5-Phospho-alpha-D-ribose 1-diphosphate (R01132, EC 2.4.2.8). Catalysed by hypoxanthine phosphoribosyltransferase: BcrFT9_00069.
- Deoxyguanosine => dGMP. ATP + Deoxyguanosine <=> ADP + dGMP (R01967, EC 2.7.1.113). Catalysed by deoxyguanosine kinase: BcrFT9_00019.
- dGMP => Deoxyguanosine. dGMP + H2O <=> Deoxyguanosine + Orthophosphate (R01968, EC 3.1.3.5). Catalysed by 5'-nucleotidase: BcrFT9_03970.
- Deoxyguanosine <=> Guanine. Deoxyguanosine + Orthophosphate <=> Guanine + 2-Deoxy-D-ribose 1-phosphate (R01969, EC 2.4.2.1). Catalysed by purine-nucleoside phosphorylase: BcrFT9_03195; purine-nucleoside phosphorylase: BcrFT9_01242.
- Guanine => GMP. GMP + Diphosphate <=> Guanine + 5-Phospho-alpha-D-ribose 1-diphosphate (R01229, EC 2.4.2.22, 2.4.2.8). Catalysed by hypoxanthine phosphoribosyltransferase: BcrFT9_00069; xanthine phosphoribosyltransferase: BcrFT9_01330.
- dGMP <=> dGDP. ATP + dGMP <=> ADP + dGDP (R02090, EC 2.7.4.8). Catalysed by guanylate kinase: BcrFT9_02996.
- Uracil => UMP. UMP + Diphosphate <=> Uracil + 5-Phospho-alpha-D-ribose 1-diphosphate (R00966, EC 2.4.2.9). Catalysed by uracil phosphoribosyltransferase: BcrFT9_04266; pyrimidine operon attenuation protein / uracil phosphoribosyltransferase: BcrFT9_03013.
- UMP => Uridine. UMP + H2O <=> Uridine + Orthophosphate (R00963, EC 3.1.3.5). Catalysed by 5'-nucleotidase: BcrFT9_03970.
- Uridine => UMP. ATP + Uridine <=> ADP + UMP (R00964, EC 2.7.1.48). Catalysed by uridine kinase: BcrFT9_02353, BcrFT9_03446.
- Uridine => UMP. GTP + Uridine <=> GDP + UMP (R00968, EC 2.7.1.48). Catalysed by uridine kinase: BcrFT9_02353, BcrFT9_03446.
- Uridine <=> Uracil. Uridine + Orthophosphate <=> Uracil + alpha-D-Ribose 1-phosphate (R01876, EC 2.4.2.2). Catalysed by pyrimidine-nucleoside phosphorylase: BcrFT9_01555, BcrFT9_03194.
- CMP => Cytidine. CMP + H2O <=> Cytidine + Orthophosphate (R00511, EC 3.1.3.5). Catalysed by 5'-nucleotidase: BcrFT9_03970.
- Cytidine => CMP. ATP + Cytidine <=> ADP + CMP (R00513, EC 2.7.1.48). Catalysed by uridine kinase: BcrFT9_02353, BcrFT9_03446.
- CMP <=> CDP. ATP + CMP <=> ADP + CDP (R00512, EC 2.7.4.25). Catalysed by CMP/dCMP kinase: BcrFT9_01276.
- Cytidine => CMP. GTP + Cytidine <=> GDP + CMP (R00517, EC 2.7.1.48). Catalysed by uridine kinase: BcrFT9_02353, BcrFT9_03446.
- Cytidine => Uridine. Cytidine + H2O <=> Uridine + Ammonia (R01878, EC 3.5.4.5). Catalysed by cytidine deaminase: BcrFT9_01556, BcrFT9_02645, BcrFT9_03381.
- Cytidine <=> Cytosine. Cytidine + Orthophosphate <=> Cytosine + alpha-D-Ribose 1-phosphate (R02296, EC 2.4.2.2). Catalysed by pyrimidine-nucleoside phosphorylase: BcrFT9_01555, BcrFT9_03194.
- dCMP => dUMP. dCMP + H2O <=> dUMP + Ammonia (R01663, EC 3.5.4.12). Catalysed by dCMP deaminase: BcrFT9_03405.
- dUMP => dUDP. ATP + dUMP <=> ADP + dUDP (R02098, EC 2.7.4.9). Catalysed by dTMP kinase: BcrFT9_00034.
- dUMP => Deoxyuridine. dUMP + H2O <=> Deoxyuridine + Orthophosphate (R02102, EC 3.1.3.5). Catalysed by 5'-nucleotidase: BcrFT9_03970.
- Deoxyuridine => dUMP. ATP + Deoxyuridine <=> ADP + dUMP (R02099, EC 2.7.1.21). Catalysed by thymidine kinase: BcrFT9_04279.
- dCMP => Deoxycytidine. dCMP + H2O <=> Deoxycytidine + Orthophosphate (R01664, EC 3.1.3.5). Catalysed by 5'-nucleotidase: BcrFT9_03970.
- Deoxycytidine => dCMP. ATP + Deoxycytidine <=> ADP + dCMP (R01666, EC 2.7.1.74). Catalysed by deoxyadenosine/deoxycytidine kinase: BcrFT9_00018.
- dCMP <=> dCDP. ATP + dCMP <=> ADP + dCDP (R01665, EC 2.7.4.25). Catalysed by CMP/dCMP kinase: BcrFT9_01276.
- Deoxycytidine => Deoxyuridine. Deoxycytidine + H2O <=> Deoxyuridine + Ammonia (R02485, EC 3.5.4.5). Catalysed by cytidine deaminase: BcrFT9_01556, BcrFT9_02645, BcrFT9_03381.
- dTMP => Thymidine. dTMP + H2O <=> Thymidine + Orthophosphate (R01569, EC 3.1.3.5). Catalysed by 5'-nucleotidase: BcrFT9_03970.
- Thymidine => dTMP. ATP + Thymidine <=> ADP + dTMP (R01567, EC 2.7.1.21). Catalysed by thymidine kinase: BcrFT9_04279.
- Thymidine <=> Thymine. Thymidine + Orthophosphate <=> Thymine + 2-Deoxy-D-ribose 1-phosphate (R01570, EC 2.4.2.2). Catalysed by pyrimidine-nucleoside phosphorylase: BcrFT9_01555, BcrFT9_03194.
- dTTP => dTMP. dTTP + H2O <=> dTMP + Diphosphate (R11323, EC 3.6.1.-). Catalysed by nucleoside triphosphate pyrophosphatase: BcrFT9_03520.
- Inosine => Hypoxanthine. Inosine + H2O <=> Hypoxanthine + D-Ribose (R01770, EC 3.2.2.1). Catalysed by purine nucleosidase: BcrFT9_04110.
- Adenosine => Adenine. Adenosine + H2O <=> Adenine + D-Ribose (R01245, EC 3.2.2.1). Catalysed by purine nucleosidase: BcrFT9_04110.
- Adenosine <=> Adenine. Adenosine + Orthophosphate <=> Adenine + alpha-D-Ribose 1-phosphate (R01561, EC 2.4.2.1). Catalysed by purine-nucleoside phosphorylase: BcrFT9_03195; purine-nucleoside phosphorylase: BcrFT9_01242; purine-nucleoside/S-methyl-5'-thioadenosine phosphorylase / adenosine deaminase: BcrFT9_03022.
- Xanthine => Xanthosine 5'-phosphate. Xanthosine 5'-phosphate + Diphosphate <=> Xanthine + 5-Phospho-alpha-D-ribose 1-diphosphate (R02142, EC 2.4.2.22, 2.4.2.8). Catalysed by hypoxanthine phosphoribosyltransferase: BcrFT9_00069; xanthine phosphoribosyltransferase: BcrFT9_01330.
- Xanthosine 5'-phosphate => Xanthosine. Xanthosine 5'-phosphate + H2O <=> Xanthosine + Orthophosphate (R02719, EC 3.1.3.5). Catalysed by 5'-nucleotidase: BcrFT9_03970.
- Xanthosine => Xanthine. Xanthosine + H2O <=> Xanthine + D-Ribose (R02143, EC 3.2.2.1). Catalysed by purine nucleosidase: BcrFT9_04110.
- Xanthosine <=> Xanthine. Xanthosine + Orthophosphate <=> Xanthine + alpha-D-Ribose 1-phosphate (R02297, EC 2.4.2.1). Catalysed by purine-nucleoside phosphorylase: BcrFT9_03195; purine-nucleoside phosphorylase: BcrFT9_01242.
- UTP => UMP. UTP + H2O <=> UMP + Diphosphate (R00662, EC 3.6.1.-). Catalysed by nucleoside triphosphate pyrophosphatase: BcrFT9_03520.
- CTP => CMP. CTP + H2O <=> CMP + Diphosphate (R00515, EC 3.6.1.-). Catalysed by nucleoside triphosphate pyrophosphatase: BcrFT9_03520.
- Guanosine => Guanine. Guanosine + H2O <=> Guanine + D-Ribose (R01677, EC 3.2.2.1). Catalysed by purine nucleosidase: BcrFT9_04110.
- XTP => Xanthosine 5'-phosphate. XTP + H2O <=> Xanthosine 5'-phosphate + Diphosphate (R02720, EC 3.6.1.66). Catalysed by XTP/dITP diphosphohydrolase: BcrFT9_03546.
- dIDP <=> dITP. ATP + dIDP <=> ADP + dITP (R03530, EC 2.7.4.6). Catalysed by nucleoside-diphosphate kinase: BcrFT9_01290.
- dITP => 2'-Deoxyinosine 5'-phosphate. dITP + H2O <=> 2'-Deoxyinosine 5'-phosphate + Diphosphate (R03531, EC 3.6.1.66). Catalysed by XTP/dITP diphosphohydrolase: BcrFT9_03546.
- 2'-Deoxyinosine 5'-phosphate => Deoxyinosine. 2'-Deoxyinosine 5'-phosphate + H2O <=> Deoxyinosine + Orthophosphate (R12958, EC 3.1.3.5). Catalysed by 5'-nucleotidase: BcrFT9_03970.
- Deoxyinosine <=> Hypoxanthine. Deoxyinosine + Orthophosphate <=> Hypoxanthine + 2-Deoxy-D-ribose 1-phosphate (R02748, EC 2.4.2.1). Catalysed by purine-nucleoside phosphorylase: BcrFT9_03195; purine-nucleoside phosphorylase: BcrFT9_01242.
- IDP <=> ITP. ATP + IDP <=> ADP + ITP (R00722, EC 2.7.4.6). Catalysed by nucleoside-diphosphate kinase: BcrFT9_01290.
- dAMP <=> dADP. ATP + dAMP <=> ADP + dADP (R01547, EC 2.7.4.3). Catalysed by adenylate kinase: BcrFT9_00135.
- dAMP => Deoxyadenosine. dAMP + H2O <=> Deoxyadenosine + Orthophosphate (R02088, EC 3.1.3.5). Catalysed by 5'-nucleotidase: BcrFT9_03970.
- Deoxyadenosine => dAMP. ATP + Deoxyadenosine <=> ADP + dAMP (R02089, EC 2.7.1.76). Catalysed by deoxyadenosine/deoxycytidine kinase: BcrFT9_00018.
- Deoxyadenosine <=> Adenine. Deoxyadenosine + Orthophosphate <=> Adenine + 2-Deoxy-D-ribose 1-phosphate (R02557, EC 2.4.2.1). Catalysed by purine-nucleoside phosphorylase: BcrFT9_03195; purine-nucleoside phosphorylase: BcrFT9_01242.

This pathway is Nucleotide metabolism - Bacillus cereus FT9.
KEGG pathway bcef01232
Class: Pathway map

[Modules complete in this genome]
- Adenine ribonucleotide biosynthesis, IMP => ADP,ATP (M00049)
- Guanine ribonucleotide biosynthesis, IMP => GDP,GTP (M00050)
- Pyrimidine ribonucleotide biosynthesis, UMP => UDP/UTP,CDP/CTP (M00052)
